# Phosphatidylcholine Biosynthesis PC(20:0/18:4(6Z,9Z,12Z,15Z)) (SMP0131035, PW132703)

Organism: Mus musculus
Category: Metabolite Pathway / Metabolic
Propagated by homology from PW015445

## Reactions among these elements
1. Ethanolamine + Adenosine triphosphate => O-Phosphoethanolamine + Adenosine diphosphate + Hydrogen Ion; catalyst: Choline/ethanolamine kinase (Chka)
2. Cytidine triphosphate + O-Phosphoethanolamine => Pyrophosphate + CDP-ethanolamine; catalyst: Ethanolamine-phosphate cytidylyltransferase (Pcyt2)
3. CDP-ethanolamine + DG(20:0/18:4(6Z,9Z,12Z,15Z)/0:0) => Cytidine monophosphate + PE(20:0/18:4(6Z,9Z,12Z,15Z)); catalyst: Choline/ethanolaminephosphotransferase
4. S-Adenosylmethionine + PE(20:0/18:4(6Z,9Z,12Z,15Z)) => S-Adenosylhomocysteine + PE-NMe(20:0/18:4(6Z,9Z,12Z,15Z)); catalyst: Phosphatidylethanolamine N-methyltransferase
5. PE-NMe(20:0/18:4(6Z,9Z,12Z,15Z)) + S-Adenosylmethionine => PE-NMe2(20:0/18:4(6Z,9Z,12Z,15Z)) + S-Adenosylhomocysteine; catalyst: Phosphatidylethanolamine N-methyltransferase
6. S-Adenosylmethionine + PE-NMe2(20:0/18:4(6Z,9Z,12Z,15Z)) => S-Adenosylhomocysteine + PC(20:0/18:4(6Z,9Z,12Z,15Z)); catalyst: Phosphatidylethanolamine N-methyltransferase
7. Choline + Adenosine triphosphate => Phosphorylcholine + Adenosine diphosphate; catalyst: Choline/ethanolamine kinase (Chka)
8. Phosphorylcholine + Cytidine triphosphate + Hydrogen Ion => CDP-Choline + Pyrophosphate; catalyst: Choline-phosphate cytidylyltransferase (Pcyt1a)
9. CDP-Choline + DG(20:0/18:4(6Z,9Z,12Z,15Z)/0:0) => Cytidine monophosphate + Hydrogen Ion + PC(20:0/18:4(6Z,9Z,12Z,15Z)); catalyst: Choline/ethanolaminephosphotransferase
10. PS(20:0/18:4(6Z,9Z,12Z,15Z)) => PE(20:0/18:4(6Z,9Z,12Z,15Z)) + Carbon dioxide; catalyst: Phosphatidylserine decarboxylase

## Proteins
Ethanolamine-phosphate cytidylyltransferase (Pcyt2, Q922E4); Phosphatidylethanolamine N-methyltransferase (Pemt, Q61907); Phosphatidylethanolamine N-methyltransferase (Pemt, Q8R0I1); Choline-phosphate cytidylyltransferase; Choline/ethanolamine kinase; Choline/EthanolaminePhosphoTransferase

## Genes in the diagram
Chka, Cept1

## Metabolites
Adenosine diphosphate; Adenosine triphosphate; Carbon dioxide; CDP-Choline; CDP-ethanolamine; Choline; Cytidine monophosphate; Cytidine triphosphate; DG(20:0/18:4(6Z,9Z,12Z,15Z)/0:0); Ethanolamine; Hydrogen Ion; O-Phosphoethanolamine; PC(20:0/18:4(6Z,9Z,12Z,15Z)); PE(20:0/18:4(6Z,9Z,12Z,15Z)); PE-NMe(20:0/18:4(6Z,9Z,12Z,15Z)); PE-NMe2(20:0/18:4(6Z,9Z,12Z,15Z)); Phosphorylcholine; PS(20:0/18:4(6Z,9Z,12Z,15Z)); Pyrophosphate; S-Adenosylhomocysteine; S-Adenosylmethionine

## Description
Phosphatidylcholines (PC) are a class of phospholipids that incorporate a phosphocholine headgroup into a diacylglycerol backbone. They are the most abundant phospholipid in eukaryotic cell membranes and has both structural and signalling roles. In eukaryotes, there exist two phosphatidylcholine biosynthesis pathways: the Kennedy pathway and the methylation pathway. The Kennedy pathway begins with the direct phosphorylation of free choline into phosphocholine followed by conversion into CDP-choline and subsequently phosphatidylcholine. It is the major synthesis route in animals. The methylation pathway involves the 3 successive methylations of phosphatidylethanolamine to form phosphatidylcholine. The first reaction of the Kennedy pathway involves the cytosol-localized enzyme choline/ethanolamine kinase catalyzing the conversion of choline into phosphocholine. Second, choline-phosphate cytidylyltransferase, localized to the endoplasmic reticulum membrane, catalyzes the conversion of phosphocholine to CDP-choline. Last, choline/ethanolaminephosphotransferase catalyzes phosphatidylcholine biosynthesis from CDP-choline. It requires either magnesium or manganese ions as cofactors. A parallel Kennedy pathway forms phosphatidylethanolamine from ethanolamine - the only difference being a different enzyme, ethanolamine-phosphate cytidylyltransferase, catalyzing the second step. Phosphatidylethanolamine is also synthesized from phosphatidylserine in the mitochondrial membrane by phosphatidylserine decarboxylase. Phosphatidylethanolamine funnels into the methylation pathway in which phosphatidylethanolamine N-methyltransferase (PEMT) then catalyzes three sequential N-methylation steps to convert phosphatidylethanolamine to phosphatidylcholine. PEMT uses S-adenosyl-L-methionine as a methyl donor.

## References
PMID 8307580, PMID 7918629, PMID 9148929, PMID 15489334, PMID 21183079, PMID 9714798, PMID 10706593, PMID 19468303